Path2Models BMID000000140276: Primary bile acid biosynthesis
Organism: Parabacteroides distasonis (strain ATCC 8503 / DSM 20701 / NCTC 11152)
2 reactions and 6 genes.
The model assigns no subsystems; reactions are grouped by the KEGG pathway of their KEGG reaction, so a group may be only a fragment of its pathway. Arrows are two-way because the pipeline did not curate directions.

1. Glycocholate amidohydrolase, EC 3.5.1.24
   glycocholate + H2O ⇌ glycine + cholate  (intracellular)
   Genes: BDI_0350 or BDI_0767 or BDI_1550 or MetaCyc_GCNH_350_MONOMER or MetaCyc_GCNH_766_MONOMER or MetaCyc_GCNH_1548_MONOMER

2. Taurocholate amidohydrolase, EC 3.5.1.24
   H2O + Taurocholate ⇌ taurine + cholate  (intracellular)
   Genes: BDI_0350 or BDI_0767 or BDI_1550

Genes: BDI_0350, BDI_0767, BDI_1550, MetaCyc_GCNH_350_MONOMER, MetaCyc_GCNH_766_MONOMER, MetaCyc_GCNH_1548_MONOMER